One subsystem of AGORA2 Bacteroides sp 14 A, a genome-scale metabolic model of Bacteroides sp 14 A, version 2.01: 5 reactions and 6 genes.

1. Glycolate dehydrogenase (NAD), EC 1.1.1.26
   glyoxylate + H+ + NADH -> glycolate + NAD+  (cytosol)
   Genes: K429_RS0123645 and K429_RS0123645

2. Glycolate Dehydrogenase (NADP), EC 1.1.1.79
   glyoxylate + H+ + NADPH -> glycolate + NADP+  (cytosol)
   Genes: K429_RS0123645 and K429_RS0123645

3. hydroxypyruvate isomerase, EC 5.3.1.22
   3-hydroxypyruvate <-> 2-Hydroxy-3-oxopropanoate  (cytosol)
   Genes: K429_RS0108130

4. lacaldehyde reductase (S-propane-1,2-diol forming), EC 1.1.1.77
   H+ + (S)-lactaldehyde + NADH <-> (S)-propane-1,2-diol + NAD+  (cytosol)
   Genes: K429_RS0106295 or K429_RS0125390

5. Phosphoglycolate Phosphatase, EC 3.1.3.18
   2-phosphonatoglycolate(3-) + H2O -> glycolate + phosphate  (cytosol)
   Genes: K429_RS0118405 or K429_RS0117405

Genes: K429_RS0123645, K429_RS0108130, K429_RS0106295, K429_RS0125390, K429_RS0118405, K429_RS0117405

Subsystem: Glyoxylate and dicarboxylate metabolism